Other glycan degradation - Salmonella bongori serovar 48:z41:--
KEGG pathway sbv00511
Organism: Salmonella bongori serovar 48:z41:-- (Prokaryotes > Bacteria > Enterobacteria > Salmonella)
Genes are placed on KEGG's reference pathway by orthology. The organism may not use every step.
Class: Metabolism > Glycan biosynthesis and metabolism

Genes:
* lacZ (N643_01530): beta-D-galactosidase [K01190; EC 3.2.1.23]
